Exchange/demand reaction in Roseburia nov ERR1022344
Subsystem of AGORA2 Roseburia nov ERR1022344, a genome-scale metabolic model of Roseburia nov ERR1022344, version 2.01. It holds 86 reactions and 108 genes.

1. Demand for ATP, Cytosolic
   ATP + H2O → ADP + H+ + phosphate  (cytosol)
   MetaNetX MNXR892

2. DNA replication
   → DNA replication  (cytosol)
   Genes: ERR1022344.contigs.RAST.CDS.797 and ERR1022344.contigs.RAST.CDS.1294 and ERR1022344.contigs.RAST.CDS.2022 and ERR1022344.contigs.RAST.CDS.1295 and unknown gene and ERR1022344.contigs.RAST.CDS.1914 and (ERR1022344.contigs.RAST.CDS.1426 or ERR1022344.contigs.RAST.CDS.1298) and ERR1022344.contigs.RAST.CDS.1425 and ERR1022344.contigs.RAST.CDS.1299 and ERR1022344.contigs.RAST.CDS.2056 and unknown gene and ERR1022344.contigs.RAST.CDS.625 and ERR1022344.contigs.RAST.CDS.2443 and ERR1022344.contigs.RAST.CDS.372 and (ERR1022344.contigs.RAST.CDS.1082 or ERR1022344.contigs.RAST.CDS.573 or ERR1022344.contigs.RAST.CDS.1180) and ERR1022344.contigs.RAST.CDS.2442 and ERR1022344.contigs.RAST.CDS.953 and unknown gene and ERR1022344.contigs.RAST.CDS.1339 and (ERR1022344.contigs.RAST.CDS.1927 or ERR1022344.contigs.RAST.CDS.395 or ERR1022344.contigs.RAST.CDS.1738) and ERR1022344.contigs.RAST.CDS.2313 and unknown gene and ERR1022344.contigs.RAST.CDS.1020

3. Protein biosynthesis
   → Protein biosynthesis  (cytosol)
   Genes: ERR1022344.contigs.RAST.CDS.325 and ERR1022344.contigs.RAST.CDS.1484 and ERR1022344.contigs.RAST.CDS.1015 and ERR1022344.contigs.RAST.CDS.2276 and ERR1022344.contigs.RAST.CDS.381 and ERR1022344.contigs.RAST.CDS.2258 and ERR1022344.contigs.RAST.CDS.2278 and ERR1022344.contigs.RAST.CDS.745 and (ERR1022344.contigs.RAST.CDS.566 or ERR1022344.contigs.RAST.CDS.1760) and ERR1022344.contigs.RAST.CDS.2281 and ERR1022344.contigs.RAST.CDS.1616 and ERR1022344.contigs.RAST.CDS.2269 and (ERR1022344.contigs.RAST.CDS.405 or ERR1022344.contigs.RAST.CDS.1871) and ERR1022344.contigs.RAST.CDS.2254 and ERR1022344.contigs.RAST.CDS.2405 and ERR1022344.contigs.RAST.CDS.1193 and ERR1022344.contigs.RAST.CDS.2279 and ERR1022344.contigs.RAST.CDS.807 and ERR1022344.contigs.RAST.CDS.1758 and ERR1022344.contigs.RAST.CDS.2274 and ERR1022344.contigs.RAST.CDS.567 and ERR1022344.contigs.RAST.CDS.939 and ERR1022344.contigs.RAST.CDS.2272 and unknown gene and ERR1022344.contigs.RAST.CDS.1618 and unknown gene and ERR1022344.contigs.RAST.CDS.2267 and ERR1022344.contigs.RAST.CDS.1926 and ERR1022344.contigs.RAST.CDS.568 and ERR1022344.contigs.RAST.CDS.637 and unknown gene and ERR1022344.contigs.RAST.CDS.664 and ERR1022344.contigs.RAST.CDS.2280 and ERR1022344.contigs.RAST.CDS.1041 and ERR1022344.contigs.RAST.CDS.795 and ERR1022344.contigs.RAST.CDS.1576 and ERR1022344.contigs.RAST.CDS.2282 and ERR1022344.contigs.RAST.CDS.2283 and ERR1022344.contigs.RAST.CDS.685 and ERR1022344.contigs.RAST.CDS.2271 and ERR1022344.contigs.RAST.CDS.1037 and ERR1022344.contigs.RAST.CDS.1192 and ERR1022344.contigs.RAST.CDS.2268 and ERR1022344.contigs.RAST.CDS.1789 and ERR1022344.contigs.RAST.CDS.2277 and ERR1022344.contigs.RAST.CDS.2256 and ERR1022344.contigs.RAST.CDS.1292 and ERR1022344.contigs.RAST.CDS.631 and ERR1022344.contigs.RAST.CDS.2314 and ERR1022344.contigs.RAST.CDS.141 and ERR1022344.contigs.RAST.CDS.2285 and ERR1022344.contigs.RAST.CDS.1575 and ERR1022344.contigs.RAST.CDS.2270 and ERR1022344.contigs.RAST.CDS.1396 and ERR1022344.contigs.RAST.CDS.2284 and ERR1022344.contigs.RAST.CDS.856 and ERR1022344.contigs.RAST.CDS.2275 and ERR1022344.contigs.RAST.CDS.1584 and ERR1022344.contigs.RAST.CDS.1952 and ERR1022344.contigs.RAST.CDS.679 and ERR1022344.contigs.RAST.CDS.1759 and ERR1022344.contigs.RAST.CDS.680 and ERR1022344.contigs.RAST.CDS.665 and ERR1022344.contigs.RAST.CDS.2265 and ERR1022344.contigs.RAST.CDS.2257 and ERR1022344.contigs.RAST.CDS.1757 and unknown gene and ERR1022344.contigs.RAST.CDS.460 and ERR1022344.contigs.RAST.CDS.584 and ERR1022344.contigs.RAST.CDS.2273 and ERR1022344.contigs.RAST.CDS.1038 and ERR1022344.contigs.RAST.CDS.565 and ERR1022344.contigs.RAST.CDS.2266 and ERR1022344.contigs.RAST.CDS.681 and unknown gene and ERR1022344.contigs.RAST.CDS.2435 and ERR1022344.contigs.RAST.CDS.1928

4. RNA transcription
   → RNA transcription  (cytosol)
   Genes: unknown gene and ERR1022344.contigs.RAST.CDS.1019 and ERR1022344.contigs.RAST.CDS.2255 and ERR1022344.contigs.RAST.CDS.753 and unknown gene and (ERR1022344.contigs.RAST.CDS.954 or ERR1022344.contigs.RAST.CDS.2222) and ERR1022344.contigs.RAST.CDS.674 and ERR1022344.contigs.RAST.CDS.675 and unknown genes and ERR1022344.contigs.RAST.CDS.368 and ERR1022344.contigs.RAST.CDS.1291 and ERR1022344.contigs.RAST.CDS.2426

Boundary reactions, cytosol, leaves the system: 4-Hydroxy-benzyl alcohol; 5-deoxyribose; Hydroquinone; Biotin.

Boundary reactions, cytosol, both ways: 4,5-dihydroxy-2,3-pentanedione; Produced biomass; Peptidoglycan polymer (n-1 subunits).

Boundary reactions, extracellular space, both ways: meso-2,6-Diaminoheptanedioate; Acetate; N-acetyl-D-glucosamine; Adenosylcobalamin; L-alanine; L-arabinose; Arbutin; Biotin; Butyrate; calcium(2+); Cob(I)alamin; Cob(II)alamin; Cadmium; Chloride; Carbon dioxide; Co2+; Cu2+; Fe2+; Fe3+; Folate; Formate; D-Fructose; D-Galactose; galactitol; D-Glucosamine; D-glucose; L-glutamate; Oxidized glutathione; proton; Water; Hg2+; Hypoxanthine; L-isoleucine; Inosine; potassium; D-lactate; L-lactate; L-leucine; linoleate; gamma-linolenate; Maltose; Maltohexaose; maltotriose; D-Mannose; L-methionine; magnesium; Mn2+; D-Mannitol; Menaquinone 7; Sodium; Ammonium; NMN; O2; Lead; Protoheme; hydrogenphosphate; (R)-Pantothenate; L-proline; Putrescine; Riboflavin; Salicin; D-glucitol; Siroheme; sulfate; Spermidine; Succinate; Sucrose; Thiamin; Trehalose; thiosulfate(2-); uracil; L-valine; Xanthine; aldehydo-D-xylose; Zinc.